Riboflavin metabolism in Legionella pneumophila subsp. fraseri
Subsystem of 91892.16 (emmamglass/PATHGENN), a genome-scale metabolic model of Legionella pneumophila subsp. fraseri. It holds 9 reactions and 11 genes.
The model file names no subsystems; reactions are grouped by the subsystem or pathway that their identifiers have in BiGG, VMH, KEGG or MetaCyc, so a group may be only a fragment of its pathway.
The model names genes by KEGG entries, such as arn:CGK93_10245. These are probably homologs, not this organism's own genes.

1. GTP 7,8-8,9-dihydrolase (diphosphate-forming) (rxn32287_c), EC 3.5.4.25
   GTP + 3 H2O => 2,5-Diamino-6-(5'-phosphoribosylamino)-4-pyrimidineone + PPi + Formate + 3 H+  (cytosol)
   Genes: arn:CGK93_10245 or lpn:lpg1179 or sus:Acid_2182

2. 2,5-Diamino-6-hydroxy-4-(5-phosphoribosylamino)-pyrimidine 2-aminohydrolase (rxn32932_c), EC 3.5.4.26
   H2O + H+ + 2,5-Diamino-6-(5'-phosphoribosylamino)-4-pyrimidineone => 5-Amino-6--5-phosphoribosylaminouracil + NH3  (cytosol)
   Genes: rain:Rai3103_16435 or lph:LPV_1333

3. 5-Amino-6-(5-Phosphoribitylamino)Uracil:Nadp+ 1'-Oxidoreductase (rxn33143_c), EC 1.1.1.193
   5-Amino-6--5-phosphoribitylaminouracil + NADP <=> NADPH + H+ + 5-Amino-6--5-phosphoribosylaminouracil  (cytosol)
   Genes: rain:Rai3103_16435 or lph:LPV_1333

4. 3,4-Dihydroxy-2-butanone 4-phosphate synthase (rxn32814_c), EC 4.1.99.12
   D-Ribulose5-phosphate => 3-4-dihydroxy-2-butanone4-phosphate + Formate + H+  (cytosol)
   Genes: lpn:lpg1179

5. 5-amino-6-(D-ribitylamino)uracil butanedionetransferase (rxn32021_c), EC 2.5.1.78
   4--1-D-Ribitylamino-5-aminouracil + 3-4-dihydroxy-2-butanone4-phosphate => 2 H2O + Phosphate + H+ + 6-7-Dimethyl-8--1-D-ribityllumazine  (cytosol)
   Genes: lpn:lpg1180

6. 6,7-Dimethyl-8-(1-D-ribityl)lumazine:6,7-dimethyl-8-(1-D-ribityl) (rxn32591_c), EC 2.5.1.9
   2 6-7-Dimethyl-8--1-D-ribityllumazine + H+ => 4--1-D-Ribitylamino-5-aminouracil + Riboflavin  (cytosol)
   Genes: lpc:LPC_0645

7. ATP:riboflavin 5'-phosphotransferase (rxn32424_c), EC 2.7.1.26
   ATP + Riboflavin <=> ADP + FMN  (cytosol)
   Genes: lpa:lpa_01410 or sbr:SY1_23010

8. ATP:FMN adenylyltransferase (rxn33129_c), EC 2.7.7.2
   ATP + FMN => PPi + FAD  (cytosol)
   Genes: lpa:lpa_01410 or sbr:SY1_23010

9. Fmn Hydrolase (rxn38689_c), EC 3.1.3.-, 3.1.3.102, 3.1.3.2
   H2O + FMN => Phosphate + H+ + Riboflavin  (cytosol)
   Genes: hsw:Hsw_0070 or frm:BBG19_0013

Genes: lpa:lpa_01410, sbr:SY1_23010, lpc:LPC_0645, arn:CGK93_10245, lpn:lpg1179, sus:Acid_2182, lpn:lpg1180, rain:Rai3103_16435, lph:LPV_1333, hsw:Hsw_0070, frm:BBG19_0013